Naphthalene degradation in Carboxydothermus hydrogenoformans (strain Z-2901 / DSM 6008)
Subsystem of Path2Models BMID000000141550, a genome-scale metabolic model of Carboxydothermus hydrogenoformans (strain Z-2901 / DSM 6008). It holds 2 reactions and 1 gene.
The model assigns no subsystems; reactions are grouped by the KEGG pathway of their KEGG reaction, so a group may be only a fragment of its pathway. Arrows are two-way because the pipeline did not curate directions.

- H(+) + NADH(2-) + 1-naphthaldehyde <-> (1-naphthyl)methanol + NAD(+) in the intracellular. 1-hydroxymethylnaphthalene:NAD+ oxidoreductase (EC 1.1.1.1), encoded by CHY_0925.
- H(+) + NADH(2-) + 2-naphthaldehyde <-> (2-naphthyl)methanol + NAD(+) in the intracellular. (2-naphthyl)methanol:NAD+ oxidoreductase (EC 1.1.1.1, 1.1.1.90), encoded by CHY_0925.